Arginine and proline metabolism in an organism or community that the file does not name
Subsystem of test (arendma/Crekapp), a genome-scale metabolic model of an organism or community that the file does not name. It holds 57 reactions and 25 genes.

- 4-Aminobutanoate + L-Histidine -> H2O + Homocarnosine in the cytosol. alpha-Aminobutyryl histidine hydrolase (EC 3.4.13.3), encoded by A0A2K3D1J2.
- L-Glutamate + H2O + Nicotinamide adenine dinucleotide -> 2-Oxoglutarate + H+ + Nicotinamide adenine dinucleotide - reduced + Ammonium in the chloroplast. glutamate dehydrogenase (EC 1.4.1.2, 1.4.1.3), no gene assigned.
- L-Glutamate + H2O + Nicotinamide adenine dinucleotide phosphate -> 2-Oxoglutarate + H+ + Nicotinamide adenine dinucleotide phosphate - reduced + Ammonium in the chloroplast. glutamate dehydrogenase [NAD(P)+] (EC 1.4.1.3, 1.4.1.4), no gene assigned.
- L-Glutamate 5-phosphate [mitochondria] + H+ [mitochondria] + Nicotinamide adenine dinucleotide phosphate - reduced [mitochondria] + 3.1271e-06 prot_A0A2K3DVH9 [cytosol] -> L-Glutamate 5-semialdehyde [mitochondria] + Nicotinamide adenine dinucleotide phosphate [mitochondria] + Phosphate [mitochondria]. glutamate-5-semialdehyde dehydrogenase, mitochondria (No1), encoded by A0A2K3DVH9.
- L-Glutamate 5-semialdehyde [mitochondria] + H2O [mitochondria] + Nicotinamide adenine dinucleotide [mitochondria] + 3.9683e-05 prot_A8J5Z8 [cytosol] -> L-Glutamate [mitochondria] + 2 H+ [mitochondria] + Nicotinamide adenine dinucleotide - reduced [mitochondria]. L-glutamate gamma-semialdehyde:NAD+ oxidoreductase (No1), encoded by A8J5Z8.
- N-Acetyl-L-glutamate 5-semialdehyde [mitochondria] + L-Glutamate [mitochondria] + 0.00017921 prot_A8J933 [cytosol] -> N2-Acetyl-L-ornithine [mitochondria] + 2-Oxoglutarate [mitochondria]. acetylornithine transaminase, mitochondria (No1), encoded by A8J933.
- N2-Acetyl-L-ornithine [mitochondria] + 2-Oxoglutarate [mitochondria] + 0.00017921 prot_A8J933 [cytosol] -> N-Acetyl-L-glutamate 5-semialdehyde [mitochondria] + L-Glutamate [mitochondria]. acetylornithine transaminase, mitochondria (reversible) (No1), encoded by A8J933.
- L-Glutamate [mitochondria] + H2O [mitochondria] + Nicotinamide adenine dinucleotide [mitochondria] + 3.3467e-06 prot_Q7XXT3 [cytosol] -> 2-Oxoglutarate [mitochondria] + H+ [mitochondria] + Nicotinamide adenine dinucleotide - reduced [mitochondria] + Ammonium [mitochondria]. glutamate dehydrogenase, mitochondria (No1), encoded by Q7XXT3.
- 2-Oxoglutarate [mitochondria] + L-Ornithine [mitochondria] + 2.8534e-06 prot_A8JFR4 [cytosol] -> L-Glutamate 5-semialdehyde [mitochondria] + L-Glutamate [mitochondria]. L-Ornithine:2-oxo-acid aminotransferase (No1), encoded by A8JFR4.
- L-Glutamate [mitochondria] + 2 H+ [mitochondria] + Nicotinamide adenine dinucleotide - reduced [mitochondria] + 2.3148e-05 prot_A8J5Z8 [cytosol] -> L-Glutamate 5-semialdehyde [mitochondria] + H2O [mitochondria] + Nicotinamide adenine dinucleotide [mitochondria]. L-glutamate gamma-semialdehyde:NAD+ oxidoreductase (reversible) (No1), encoded by A8J5Z8.
- L-Glutamate 5-phosphate [glyoxysome] + H+ [glyoxysome] + Nicotinamide adenine dinucleotide phosphate - reduced [glyoxysome] + 3.1271e-06 prot_A0A2K3DVH9 [cytosol] -> L-Glutamate 5-semialdehyde [glyoxysome] + Nicotinamide adenine dinucleotide phosphate [glyoxysome] + Phosphate [glyoxysome]. glutamate-5-semialdehyde dehydrogenase, glyoxysome (No1), encoded by A0A2K3DVH9.
- 2 H+ + Nicotinamide adenine dinucleotide phosphate - reduced + L-1-Pyrroline-3-hydroxy-5-carboxylate + 9.1105e-08 prot_A8J7M2 -> trans-4-Hydroxy-L-proline (protein-linked) + Nicotinamide adenine dinucleotide phosphate in the cytosol. Trans-4-Hydroxy-L-proline:NADP+ 5-oxidoreductase (No1), encoded by A8J7M2.
- 2 H2O + Nicotinamide adenine dinucleotide + L-1-Pyrroline-3-hydroxy-5-carboxylate + 2.3148e-05 prot_A8J5Z8 -> L-erythro-4-Hydroxyglutamate + H+ + Nicotinamide adenine dinucleotide - reduced in the cytosol. L-1-pyrroline-3-hydroxy-5-carboxylate:NAD+ oxidoreductase (No1), encoded by A8J5Z8.
- L-Glutamate 5-semialdehyde -> 1-Pyrroline-5-carboxylate + H+ + H2O in the cytosol. Glutamate semialdehyde conversion, no gene assigned.
- 1-Pyrroline-5-carboxylate + H+ + H2O -> L-Glutamate 5-semialdehyde in the cytosol. Glutamate semialdehyde conversion (reversible), no gene assigned.
- 1-Pyrroline-5-carboxylate + 2 H+ + Nicotinamide adenine dinucleotide phosphate - reduced + 8.9606e-06 prot_A8J7M2 -> Nicotinamide adenine dinucleotide phosphate + L-Proline in the cytosol. pyrroline-5-carboxylate reductase (No1), encoded by A8J7M2.
- ATP + L-Proline + tRNA(Pro) -> pmet_PROTL in the cytosol. proline---tRNA ligase (arm), encoded by A0A2K3DFA0 or A0A2K3D9Q8.
- pmet_PROTL + 3.4722e-06 prot_A0A2K3DFA0 -> AMP + H+ + Diphosphate + L-Prolyl-tRNA(Pro) in the cytosol. proline---tRNA ligase (No1), encoded by A0A2K3DFA0.
- H2O + L-Prolyl-tRNA(Pro) -> pmet_PROTAH in the cytosol. proline-tRNA aminoacylhydrolase (arm), encoded by A0A2K3CS54 or A0A2K3E085.
- 0.00021368 prot_A0A2K3CS54 + pmet_PROTAH -> L-Proline + tRNA(Pro) in the cytosol. proline-tRNA aminoacylhydrolase (No1), encoded by A0A2K3CS54.
- 0.00021368 prot_A0A2K3E085 + pmet_PROTAH -> L-Proline + tRNA(Pro) in the cytosol. proline-tRNA aminoacylhydrolase (No2), encoded by A0A2K3E085.
- pmet_PROTL + 3.4722e-06 prot_A0A2K3D9Q8 -> AMP + H+ + Diphosphate + L-Prolyl-tRNA(Pro) in the cytosol. proline---tRNA ligase (No2), encoded by A0A2K3D9Q8.
- L-Arginine + H+ + H2O -> L-Citrulline + Ammonium in the cytosol. arginine deiminase (EC 3.5.3.6), encoded by A0A2K3DGF0.
- L-Aspartate + ATP + L-Citrulline + 1.6101e-05 prot_A8J506 -> AMP + N(omega)-(L-Arginino)succinate + 2 H+ + Diphosphate in the cytosol. argininosuccinate synthase (No1), encoded by A8J506.
- N(omega)-(L-Arginino)succinate -> L-Arginine + Fumarate in the cytosol. argininosuccinate lyase (EC 4.3.2.1), encoded by A0A2K3E625.
- L-Arginine + Nicotinamide adenine dinucleotide phosphate - reduced + O2 -> L-Citrulline + 2 H+ + Nicotinamide adenine dinucleotide phosphate + Nitric oxide in the cytosol. nitric-oxide synthase (EC 1.14.13.39), encoded by A0A2K3DCU4.
- L-Citrulline + Phosphate + 3.4294e-05 prot_A8ILJ9 -> Carbamoyl phosphate + L-Ornithine in the cytosol. ornithine carbamoyltransferase (reversible) (No1), encoded by A8ILJ9.
- Carbamoyl phosphate + L-Ornithine + 2.9488e-06 prot_A8ILJ9 -> L-Citrulline + Phosphate in the cytosol. ornithine carbamoyltransferase (No1), encoded by A8ILJ9.
- N-Acetyl-L-glutamate + L-Ornithine + 0.00035613 prot_A0A2K3CSB8 -> N2-Acetyl-L-ornithine + L-Glutamate in the cytosol. glutamate N-acetyltransferase (reversible) (No1), encoded by A0A2K3CSB8.
- N2-Acetyl-L-ornithine + L-Glutamate + 0.0012626 prot_A0A2K3CSB8 -> N-Acetyl-L-glutamate + L-Ornithine in the cytosol. glutamate N-acetyltransferase (No1), encoded by A0A2K3CSB8.
- N-Acetyl-L-glutamate + ATP + 1.4815e-06 prot_A8HPI1 -> N-Acetyl-L-glutamyl 5-phosphate + ADP in the cytosol. acetylglutamate kinase (No1), encoded by A8HPI1.
- N-Acetyl-L-glutamyl 5-phosphate + H+ + Nicotinamide adenine dinucleotide phosphate - reduced + 0.00018805 prot_A8J2X6 -> N-Acetyl-L-glutamate 5-semialdehyde + Nicotinamide adenine dinucleotide phosphate + Phosphate in the cytosol. N-acetyl-gamma-glutamyl-phosphate reductase (No1), encoded by A8J2X6.
- N-Acetyl-L-glutamate 5-semialdehyde + L-Glutamate + 0.00017921 prot_A8J933 -> N2-Acetyl-L-ornithine + 2-Oxoglutarate in the cytosol. acetylornithine transaminase (No1), encoded by A8J933.
- N2-Acetyl-L-ornithine + H2O + 7.3099e-08 prot_A8I459 -> Acetate + L-Ornithine in the cytosol. acetylornithine deacetylase aminoacylase (No1), encoded by A8I459.
- N2-Acetyl-L-ornithine + 2-Oxoglutarate + 0.00017921 prot_A8J933 -> N-Acetyl-L-glutamate 5-semialdehyde + L-Glutamate in the cytosol. acetylornithine transaminase (reversible) (No1), encoded by A8J933.
- ATP + L-Glutamate -> ADP + L-Glutamate 5-phosphate in the cytosol. glutamate 5-kinase (EC 2.7.2.11), encoded by A0A2K3CPA9.
- L-Glutamate 5-phosphate + H+ + Nicotinamide adenine dinucleotide phosphate - reduced + 3.1271e-06 prot_A0A2K3DVH9 -> L-Glutamate 5-semialdehyde + Nicotinamide adenine dinucleotide phosphate + Phosphate in the cytosol. glutamate-5-semialdehyde dehydrogenase (No1), encoded by A0A2K3DVH9.
- Acetyl-CoA + L-Glutamate + 0.0012626 prot_A8J0U5 -> N-Acetyl-L-glutamate + Coenzyme A + H+ in the cytosol. amino-acid N-acetyltransferase (No1), encoded by A8J0U5.
- L-Arginine + H+ + Nicotinamide adenine dinucleotide phosphate - reduced + O2 -> H2O + Nicotinamide adenine dinucleotide phosphate + N-(omega)-Hydroxyarginine in the cytosol. L-Arginine,NADPH:oxygen oxidoreductase (N-(omega)-hydroxyarginine-forming) (EC 1.14.13.39), encoded by A0A2K3DCU4.
- H+ + Nicotinamide adenine dinucleotide phosphate - reduced + 2 N-(omega)-Hydroxyarginine + 2 O2 -> 2 L-Citrulline + 2 H2O + Nicotinamide adenine dinucleotide phosphate + 2 Nitric oxide in the cytosol. N-(omega)-Hydroxyarginine,NADPH:oxygen oxidoreductase (nitric-oxide-forming) (EC 1.14.13.39), encoded by A0A2K3DCU4.
- L-Arginine + Fumarate -> N(omega)-(L-Arginino)succinate in the cytosol. argininosuccinate lyase (reversible) (EC 4.3.2.1), encoded by A0A2K3E625.
- L-Arginine + ATP + tRNA(Arg) + 1.5518e-05 prot_A0A2K3DV46 -> AMP + L-Arginyl-tRNA(Arg) + H+ + Diphosphate in the cytosol. arginine---tRNA ligase (No1), encoded by A0A2K3DV46.
- L-Arginyl-tRNA(Arg) + H2O -> pmet_ARGTAH in the cytosol. arginine-tRNA aminoacylhydrolase (arm), encoded by A0A2K3CS54 or A0A2K3E085.
- 0.00021368 prot_A0A2K3CS54 + pmet_ARGTAH -> L-Arginine + tRNA(Arg) in the cytosol. arginine-tRNA aminoacylhydrolase (No1), encoded by A0A2K3CS54.
- 0.00021368 prot_A0A2K3E085 + pmet_ARGTAH -> L-Arginine + tRNA(Arg) in the cytosol. arginine-tRNA aminoacylhydrolase (No2), encoded by A0A2K3E085.
- L-Proline + Ubiquinone -> pmet_PROOR in the mitochondria. L-proline:quinone oxidoreductase (arm), encoded by A0A2K3E796 or A0A2K3CSN7.
- pmet_PROOR [mitochondria] + 8.2919e-06 prot_A0A2K3E796 [cytosol] -> 1-Pyrroline-5-carboxylate [mitochondria] + H+ [mitochondria] + Ubiquinol [mitochondria]. L-proline:quinone oxidoreductase (No1), encoded by A0A2K3E796.
- 1-Pyrroline-5-carboxylate [mitochondria] + 2 H+ [mitochondria] + Nicotinamide adenine dinucleotide phosphate - reduced [mitochondria] + 8.9606e-06 prot_A8J7M2 [cytosol] -> Nicotinamide adenine dinucleotide phosphate [mitochondria] + L-Proline [mitochondria]. pyrroline-5-carboxylate reductase, mitochondria (No1), encoded by A8J7M2.
- 1-Pyrroline-5-carboxylate [mitochondria] + 2 H2O [mitochondria] + Nicotinamide adenine dinucleotide [mitochondria] + 0.00018519 prot_A8J5Z8 [cytosol] -> L-Glutamate [mitochondria] + H+ [mitochondria] + Nicotinamide adenine dinucleotide - reduced [mitochondria]. (S)-1-pyrroline-5-carboxylate:NAD+ oxidoreductase (No1), encoded by A8J5Z8.
- 1-Pyrroline-5-carboxylate + H+ + Ubiquinol -> pmet_PROOR_REV in the mitochondria. L-proline:quinone oxidoreductase (reversible) (arm), encoded by A0A2K3E796 or A0A2K3CSN7.
- 8.2919e-06 prot_A0A2K3E796 [cytosol] + pmet_PROOR_REV [mitochondria] -> L-Proline [mitochondria] + Ubiquinone [mitochondria]. L-proline:quinone oxidoreductase (reversible) (No1), encoded by A0A2K3E796.
- 8.2919e-06 prot_A0A2K3CSN7 [cytosol] + pmet_PROOR_REV [mitochondria] -> L-Proline [mitochondria] + Ubiquinone [mitochondria]. L-proline:quinone oxidoreductase (reversible) (No2), encoded by A0A2K3CSN7.
- pmet_PROOR [mitochondria] + 8.2919e-06 prot_A0A2K3CSN7 [cytosol] -> 1-Pyrroline-5-carboxylate [mitochondria] + H+ [mitochondria] + Ubiquinol [mitochondria]. L-proline:quinone oxidoreductase (No2), encoded by A0A2K3CSN7.
- Carbamoyl phosphate [chloroplast] + L-Ornithine [chloroplast] + 2.9488e-06 prot_A8ILJ9 [cytosol] -> L-Citrulline [chloroplast] + Phosphate [chloroplast]. ornithine carbamoyltransferase, chloroplast (No1), encoded by A8ILJ9.
- L-Citrulline [chloroplast] + Phosphate [chloroplast] + 3.4294e-05 prot_A8ILJ9 [cytosol] -> Carbamoyl phosphate [chloroplast] + L-Ornithine [chloroplast]. ornithine carbamoyltransferase, chloroplast (reversible) (No1), encoded by A8ILJ9.
- Carbamoyl phosphate [mitochondria] + L-Ornithine [mitochondria] + 2.9488e-06 prot_A8ILJ9 [cytosol] -> L-Citrulline [mitochondria] + Phosphate [mitochondria]. ornithine carbamoyltransferase, mitochondrial (No1), encoded by A8ILJ9.
- L-Citrulline [mitochondria] + Phosphate [mitochondria] + 3.4294e-05 prot_A8ILJ9 [cytosol] -> Carbamoyl phosphate [mitochondria] + L-Ornithine [mitochondria]. ornithine carbamoyltransferase, mitochondrial (reversible) (No1), encoded by A8ILJ9.